AGORA 1.03 Trabulsiella guamensis ATCC 49490: Heme synthesis
Organism: Trabulsiella guamensis ATCC 49490
9 reactions and 8 genes.

1. Ferrochelatase, Cytosol (FCLTc)
   Fe2+ + Protoporphyrin -> 2 H+ + Protoheme  (cytosol)
   Genes: g.244739.CDS.956

2. Heme O synthase (HEMEOS), EC 2.5.1.-
   Farnesyl diphosphate + H2O + Protoheme -> Heme O + Diphosphate  (cytosol)
   Genes: g.244739.CDS.1477

3. glutamate-1-semialdehyde aminotransferase (G1SAT), EC 5.4.3.8
   L-Glutamate 1-semialdehyde <-> 5-Amino-4-oxopentanoate  (cytosol)
   Genes: g.244739.CDS.1574

4. Porphobilinogen Synthase (PPBNGS), EC 4.2.1.24
   2 5-Amino-4-oxopentanoate -> 2 H2O + H+ + Porphobilinogen  (cytosol)
   Genes: g.244739.CDS.1681

5. Hydroxymethylbilane Synthase (HMBS), EC 2.5.1.61, 4.3.1.8
   H2O + 4 Porphobilinogen -> Hydroxymethylbilane + 4 Ammonium  (cytosol)
   Genes: g.244739.CDS.3029

6. Uroporphyrinogen-Iii Synthase (UPP3S), EC 4.2.1.75
   Hydroxymethylbilane -> H2O + Uroporphyrinogen III  (cytosol)
   Genes: g.244739.CDS.3110

7. Uroporphyrinogen Decarboxylase (Uroporphyrinogen Iii) (UPPDC1), EC 4.1.1.37
   4 H+ + Uroporphyrinogen III -> 4 CO2 + Coproporphyrinogen III  (cytosol)
   Genes: g.244739.CDS.3724

8. Coproporphyrinogen Oxidase (O2 Required) (CPPPGO), EC 1.3.3.3
   Coproporphyrinogen III + 2 H+ + O2 -> 2 CO2 + 2 H2O + Protoporphyrinogen IX  (cytosol)
   Genes: g.244739.CDS.2841

9. uroporphyrinogen decarboxylase (uroporphyrinogen I) (UPPDC2b)
   UroporphyrinogenI + 4 H+ -> 4 CO2 + Coproporphyrinogen I  (cytosol)
   Genes: g.244739.CDS.3724

Genes: g.244739.CDS.2841, g.244739.CDS.956, g.244739.CDS.1574, g.244739.CDS.1477, g.244739.CDS.3029, g.244739.CDS.1681, g.244739.CDS.3110, g.244739.CDS.3724